Aminosugar metabolism in Helicobacter pylori HP260BFii
Subsystem of AGORA2 Helicobacter pylori HP260BFii, a genome-scale metabolic model of Helicobacter pylori HP260BFii, version 2.01. It holds 9 reactions and 11 genes.
Reactions are grouped by the subsystem they have in other AGORA2 strains.

1. Phosphoacetylglucosamine Mutase, EC 5.4.2.3
   N-acetyl-D-glucosamine 6-phosphate(2-) <-> N-Acetyl-D-glucosamine 1-phosphate  (cytoplasm)
   Genes: HMPREF1451_RS05180 or WP_001955323.1

2. UDP-N-Acetylglucosamine Diphosphorylase, EC 2.7.7.23
   N-Acetyl-D-glucosamine 1-phosphate + H+ + UTP -> Diphosphate + UDP-N-acetyl-alpha-D-glucosamine(2-)  (cytoplasm)
   Genes: 1159079.3.316_5_4.peg

3. UDP-N-Acetylglucosamine 4-Epimerase, EC 5.1.3.7
   UDP-N-acetyl-alpha-D-glucosamine(2-) <-> UDP-N-acetyl-D-galactosamine(2-)  (cytoplasm)
   Genes: HMPREF1451_RS04400

4. UDP-N-acetylglucosamine acyltransferase, EC 2.3.1.129
   (R)-3-Hydroxytetradecanoyl-[acyl-carrier protein] + UDP-N-acetyl-alpha-D-glucosamine(2-) <-> acyl carrier protein + UDP-3-O-(3-hydroxytetradecanoyl)-N-acetylglucosamine  (cytoplasm)
   Genes: HMPREF1451_RS04175 or WP_001954083.1

5. UDP-N-acetylglucosamine 1-carboxyvinyltransferase (EC 2.5.1.7)
   Phosphoenolpyruvate + UDP-N-acetyl-alpha-D-glucosamine(2-) <-> phosphate + UDP-N-acetyl-3-O-(1-carboxyvinyl)-D-glucosamine  (cytoplasm)
   Genes: WP_001954849.1 or HMPREF1451_RS04505

6. CMP Sialic Acid Synthase, EC 2.7.7.43
   N-acetylneuraminate + CTP -> CMP-N-acetyl-beta-neuraminate(2-) + Diphosphate  (cytoplasm)
   Genes: HMPREF1451_RS08905

7. UDPglucosamine 4-epimerase
   UDP-glucosamine <-> UDP-galactosamine  (cytoplasm)
   Genes: HMPREF1451_RS04400

8. Glucosamine-6-Phosphate Deaminase, EC 3.5.99.6
   D-Glucosamine 6-phosphate + H2O -> D-Fructose 6-phosphate + Ammonium  (cytoplasm)
   Genes: WP_001954211.1

9. Glutamine-Fructose-6-Phosphate Transaminase, EC 2.6.1.16
   D-Fructose 6-phosphate + L-glutamine -> D-Glucosamine 6-phosphate + L-glutamate  (cytoplasm)
   Genes: 1159079.3.252.peg

Genes: HMPREF1451_RS05180, WP_001955323.1, HMPREF1451_RS08905, HMPREF1451_RS04400, WP_001954211.1, 1159079.3.252.peg, HMPREF1451_RS04175, WP_001954083.1, WP_001954849.1, HMPREF1451_RS04505, 1159079.3.316_5_4.peg